Organism: Rattus norvegicus
Category: Metabolic

## Description
A triglyceride (TG, triacylglycerol, TAG, or triacylglyceride) is an ester derived from glycerol and three fatty acids. Triglycerides are the main constituents of body fat in humans and other animals, as well as vegetable fat. They are also present in the blood to enable the bidirectional transference of adipose fat and blood glucose from the liver, and are a major component of human skin oils (Wikipedia). De novo biosynthesis of triglycerides is also known as the phosphatidic acid pathway, and it is mainly associated with the liver and adipose tissue. All membrane-localized enzymes are coloured dark green in the image. First, dihydroxyacetone phosphate (or glycerone phosphate) from glycolysis is used by the cytosolic enzyme glycerol-3-phosphate dehydrogenase [NAD(+)] to synthesize sn-glycerol 3-phosphate. Second, the mitochondrial outer membrane enzyme glycerol-3-phosphate acyltransferase esterifies an acyl-group to the sn-1 position of sn-glycerol 3-phosphate to form 1-acyl-sn-glycerol 3-phosphate (lysophosphatidic acid or LPA). The next three steps are localized to the endoplasmic reticulum membrane. The enzyme 1-acyl-sn-glycerol-3-phosphate acyltransferase converts LPA into phosphatidic acid (1,2-diacyl-sn-glycerol 3-phosphate) by esterifying an acyl-group to the sn-2 position of the glycerol backbone. Next, magnesium-dependent phosphatidate phosphatase catalyzes the conversion of phosphatidic acid into diacylglycerol. Last, the enzyme diacylglycerol O-acyltransferase synthesizes triacylglycerol from diacylglycerol and a fatty acyl-CoA.

## Steps
1. NADH + Dihydroxyacetone phosphate + Hydrogen Ion => NAD + Glycerol 3-phosphate; catalyst: Glycerol-3-phosphate dehydrogenase [NAD(+)], cytoplasmic (Gpd1l)
2. Isoeicosanoyl-CoA + Glycerol 3-phosphate => Coenzyme A + LPA(i-20:0/0:0); catalyst: Glycerol-3-phosphate acyltransferase 2, mitochondrial (Gpat2)
3. Transport: LPA(i-20:0/0:0) [Mitochondrial Outer Membrane] => LPA(i-20:0/0:0) [Endoplasmic Reticulum Membrane]
4. LPA(i-20:0/0:0) + Lauroyl-CoA => Coenzyme A + PA(i-20:0/12:0); catalyst: 1-acylglycerol-3-phosphate O-acyltransferase 1
5. Water + PA(i-20:0/12:0) => DG(i-20:0/12:0/0:0) + Phosphate; catalyst: Lipin 2
6. Nonadecanoyl-CoA + DG(i-20:0/12:0/0:0) => Coenzyme A + TG(i-20:0/12:0/19:0); catalyst: Diacylglycerol O-acyltransferase (Dgat1)

## Linked pathways
Glycolysis via Dihydroxyacetone phosphate

## Proteins
Glycerol-3-phosphate dehydrogenase [NAD(+)] (Gpd1l, D3ZAP9); Glycerol-3-phosphate acyltransferase 2, mitochondrial (Gpat2, D3ZI76); 1-acylglycerol-3-phosphate O-acyltransferase 1; Lipin 2; Diacylglycerol O-acyltransferase 1 (Dgat1, Q9ERM3)

## Metabolites
Coenzyme A; DG(i-20:0/12:0/0:0); Dihydroxyacetone phosphate; Glycerol 3-phosphate; Hydrogen Ion; Isoeicosanoyl-CoA; LPA(i-20:0/0:0); Lauroyl-CoA; NAD; NADH; Nonadecanoyl-CoA; PA(i-20:0/12:0); Phosphate; TG(i-20:0/12:0/19:0); Water

Pathway: De Novo Triacylglycerol Biosynthesis TG(i-20:0/12:0/19:0) (SMP0107309, PW108350)